One subsystem of Path2Models BMID000000140426, a genome-scale metabolic model of Bartonella quintana (strain Toulouse): 11 reactions and 2 genes.
The model assigns no subsystems; reactions are grouped by the KEGG pathway of their KEGG reaction, so a group may be only a fragment of its pathway. Arrows are two-way because the pipeline did not curate directions.

- (S)-2-hydroxy-2-ethyl-3-oxobutanoate <-> (R)-3-hydroxy-3-methyl-2-oxopentanoate in the intracellular. (S)-2-Aceto-2-hydroxybutanoate:NADP+ oxidoreductase (isomerizing) (EC 1.1.1.86, 5.4.99.3), encoded by BQ08540.
- H(+) + (R)-3-hydroxy-3-methyl-2-oxopentanoate + NADPH <-> (2R,3R)-2,3-dihydroxy-3-methylpentanoate + NADP(+) in the intracellular. (R)-2,3-Dihydroxy-3-methylpentanoate:NADP+ oxidoreductase (isomerizing) (EC 1.1.1.86), encoded by BQ08540.
- H(+) + 3-hydroxy-3-methyl-2-oxobutanoate + NADPH <-> NADP(+) + 2,3-dihydroxy-3-methylbutanoate in the intracellular. (R)-2,3-Dihydroxy-3-methylbutanoate:NADP+ oxidoreductase (isomerizing) (EC 1.1.1.86), encoded by BQ08540.
- 3-hydroxy-3-methyl-2-oxobutanoate <-> 2-acetyllactate in the intracellular. 2-Acetolactate methylmutase (EC 1.1.1.86, 5.4.99.3), encoded by BQ08540.
- 3-methyl-2-oxobutanoate + L-alanine zwitterion <-> L-valine zwitterion + pyruvate in the intracellular. L-Valine:pyruvate aminotransferase (EC 2.6.1.66), encoded by BQ07730.
- 3-methyl-2-oxobutanoate + L-glutamate <-> L-valine zwitterion + 2-oxoglutarate in the intracellular. L-Valine:2-oxoglutarate aminotransferase (EC 2.6.1.42, 2.6.1.6), encoded by BQ07730.
- 2-oxoglutarate + L-isoleucine zwitterion <-> (S)-3-methyl-2-oxovalerate + L-glutamate in the intracellular. L-Isoleucine:2-oxoglutarate aminotransferase (EC 2.6.1.42, 2.6.1.67), encoded by BQ07730.
- H2O + L-isoleucine zwitterion + NAD(+) <-> H(+) + NADH(2-) + NH4(+) + (S)-3-methyl-2-oxovalerate in the intracellular. L-Isoleucine:NAD+ oxidoreductase(deaminating) (EC 1.4.1.9), encoded by BQ07730.
- H(+) + NADH(2-) + NH4(+) + 4-methyl-2-oxopentanoate <-> L-leucine zwitterion + H2O + NAD(+) in the intracellular. L-leucine:NAD+ oxidoreductase (deaminating) (EC 1.4.1.9), encoded by BQ07730.
- 4-methyl-2-oxopentanoate + L-glutamate <-> L-leucine zwitterion + 2-oxoglutarate in the intracellular. L-Leucine:2-oxoglutarate aminotransferase (EC 2.6.1.42, 2.6.1.6, 2.6.1.67), encoded by BQ07730.
- H(+) + NADH(2-) + NH4(+) + 3-methyl-2-oxobutanoate <-> L-valine zwitterion + H2O + NAD(+) in the intracellular. L-Valine:NAD+ oxidoreductase(deaminating) (EC 1.4.1.23, 1.4.1.9), encoded by BQ07730.

Genes: BQ07730, BQ08540

Subsystem: Valine, leucine and isoleucine biosynthesis